Generated by homology with MetaCyc database (JunGeng/Microbiota-D3): L-methionine biosynthesis IV (archaea)
Organism: Bacteroides thetaiotaomicron
3 reactions and 5 genes.

1. cob(I)alamin-dependent methionine synthase (HOMOCYSMETB12-RXN), EC 2.1.1.13
   5-METHYL-THF-GLU-N + L-homocysteine -> L-methionine + H4PteGlun  (system)
   Genes: NP_809093.1 or NP_809162.1

2. aspartate kinase;aspartokinase (ASPARTATEKIN-RXN), EC 2.7.2.4
   ATP + L-aspartate -> ADP + L-aspartyl-4-phosphate  (system)
   Genes: NP_810288.1 or NP_811316.1

3. aspartate semialdehyde dehydrogenase;aspartate-beta-semialdehyde dehydrogenase;aspartate-semialdehyde dehydrogenase (ASPARTATE-SEMIALDEHYDE-DEHYDROGENASE-RXN), EC 1.2.1.11
   L-aspartate 4-semialdehyde + NADP+ + phosphate <-> L-aspartyl-4-phosphate + NADPH + H+  (system)
   Genes: NP_812547.1

Genes: NP_809093.1, NP_809162.1, NP_810288.1, NP_811316.1, NP_812547.1